One subsystem of Path2Models BMID000000142493, a genome-scale metabolic model of Cardinium endosymbiont cEper1 of Encarsia pergandiella: 3 reactions and 3 genes.
The model assigns no subsystems; reactions are grouped by the KEGG pathway of their KEGG reaction, so a group may be only a fragment of its pathway. Arrows are two-way because the pipeline did not curate directions.

1. dTDP-6-deoxy-L-talose:NADP+ 4-oxidoreductase, EC 1.1.1.133, 1.1.1.134
   H(+) + dTDP-4-dehydro-6-deoxy-L-mannose(2-) + NADPH <=> NADP(+) + dTDP-6-deoxy-beta-L-mannose  (intracellular)
   Genes: CAHE_0710

2. dTDP-4-dehydro-6-deoxy-D-glucose 3,5-epimerase, EC 5.1.3.13
   dTDP-4-dehydro-6-deoxy-L-mannose(2-) <=> dTDP-4-dehydro-6-deoxy-alpha-D-glucose  (intracellular)
   Genes: CAHE_0107

3. dTDPglucose 4,6-hydro-lyase, EC 4.2.1.46
   H2O + dTDP-4-dehydro-6-deoxy-alpha-D-glucose <=> dTDP-alpha-D-glucose  (intracellular)
   Genes: CAHE_0776

Genes: CAHE_0710, CAHE_0107, CAHE_0776

Subsystem: Polyketide sugar unit biosynthesis